KEGG-1 (Salb-GEM): Pyruvate metabolism
Organism: Streptomyces albus J1074
30 reactions and 69 genes.

reaction | equation | compartment | EC | gene rule | PMID
(S)-malate:NAD+ oxidoreductase (decarboxylating) | NAD+ + (S)-Malate <=> NADH + CO2 + Pyruvate + H+ | system | 1.1.1.38, 1.1.1.39 | WP_003950805.1 or WP_003950506.1 | -
pyruvate:thiamin diphosphate acetaldehydetransferase (decarboxylating) | Pyruvate + Thiamin diphosphate => CO2 + 2-(alpha-Hydroxyethyl)thiamine diphosphate | system | 1.2.4.1, 2.2.1.6, 4.1.1.1 | WP_003951027.1 or WP_003948151.1 or WP_003951994.1 or WP_015507559.1 or WP_106428979.1 or WP_003949324.1 or WP_003949323.1 or WP_003949310.1 or WP_003951744.1 or WP_008405484.1 or WP_003947678.1 or WP_008409647.1 or WP_003951028.1 | -
2-(alpha-Hydroxyethyl)thiamine diphosphate:lipoamide | 2-(alpha-Hydroxyethyl)thiamine diphosphate + Enzyme N6-(lipoyl)lysine <=> Thiamin diphosphate + [Dihydrolipoyllysine-residue acetyltransferase] S-acetyldihydrolipoyllysine | system | 1.2.4.1 | WP_015507559.1 or WP_106428979.1 or WP_003949324.1 or WP_003949323.1 or WP_003949310.1 or WP_003951744.1 or WP_008405484.1 or WP_003947678.1 or WP_008409647.1 | -
acetyl-CoA:enzyme N6-(dihydrolipoyl)lysine S-acetyltransferase | Acetyl-CoA + Enzyme N6-(dihydrolipoyl)lysine <=> CoA + [Dihydrolipoyllysine-residue acetyltransferase] S-acetyldihydrolipoyllysine | system | 2.3.1.12 | WP_015507560.1 or WP_015507555.1 | -
ATP:pyruvate 2-O-phosphotransferase | ATP + Pyruvate <=> ADP + Phosphoenolpyruvate | system | 2.7.1.40 | WP_003947512.1 or WP_003950936.1 | -
ATP:pyruvate,phosphate phosphotransferase | ATP + Orthophosphate + Pyruvate <=> Diphosphate + AMP + Phosphoenolpyruvate | system | 2.7.9.1 | WP_003947924.1 | -
phosphate:oxaloacetate carboxy-lyase (adding phosphate;phosphoenolpyruvate-forming); | Orthophosphate + Oxaloacetate <=> H2O + CO2 + Phosphoenolpyruvate | system | 4.1.1.31 | WP_050777441.1 | -
GTP:oxaloacetate carboxy-lyase (adding GTP;phosphoenolpyruvate-forming); | Oxaloacetate + GTP <=> CO2 + GDP + Phosphoenolpyruvate | system | 4.1.1.32 | WP_003948309.1 | -
ITP:oxaloacetate carboxy-lyase (adding ITP; phosphoenolpyruvate-forming); | Oxaloacetate + ITP <=> CO2 + Phosphoenolpyruvate + IDP | system | 4.1.1.32 | WP_003948309.1 | -
NTP:pyruvate O2-phosphotransferase | Pyruvate + Nucleoside triphosphate <=> Phosphoenolpyruvate + NDP | system | 2.7.1.40 | WP_003947512.1 or WP_003950936.1 | -
(R)-Lactate:NAD+ oxidoreductase | NAD+ + (R)-Lactate <=> NADH + Pyruvate + H+ | system | 1.1.1.28 | WP_003947614.1 | -
pyruvate:ferredoxin 2-oxidoreductase (CoA-acetylating) | CO2 + Acetyl-CoA + 2 H+ + 2 Reduced ferredoxin <=> CoA + Pyruvate + 2 Oxidized ferredoxin | system | 1.2.7.1, 1.2.7.11 | WP_003948694.1 or WP_003948695.1 | -
pyruvate:ubiquinone oxidoreductase | H2O + Pyruvate + Ubiquinone => CO2 + Acetate + Ubiquinol | system | 1.2.5.1 | WP_003951677.1 | -
acetate:CoA ligase (ADP-forming) | ATP + CoA + Acetate <=> ADP + Orthophosphate + Acetyl-CoA | system | 6.2.1.13 | WP_015506977.1 | -
acetaldehyde:NAD+ oxidoreductase (CoA-acetylating) | NAD+ + CoA + Acetaldehyde <=> NADH + Acetyl-CoA + H+ | system | 1.2.1.10 | WP_003948913.1 | -
acetyl-CoA:phosphate acetyltransferase | Orthophosphate + Acetyl-CoA <=> CoA + Acetyl phosphate | system | 2.3.1.8 | WP_003950938.1 | -
ATP:acetate phosphotransferase | ATP + Acetate <=> ADP + Acetyl phosphate | system | 2.7.2.1, 2.7.2.15 | WP_003950937.1 | -
acetyl adenylate:CoA acetyltransferase | CoA + Acetyl adenylate <=> AMP + Acetyl-CoA | system | 6.2.1.1 | WP_015507662.1 or WP_041826607.1 or WP_086014546.1 or WP_003951701.1 | -
Acetyl-CoA:acetyl-CoA C-acetyltransferase | 2 Acetyl-CoA <=> CoA + Acetoacetyl-CoA | system | 2.3.1.9 | WP_003950907.1 or WP_003950198.1 or WP_003952132.1 or WP_003950367.1 or WP_008404371.1 or WP_003948782.1 | -
acetyl-CoA:glyoxylate C-acetyltransferase (thioester-hydrolysing, carboxymethyl-forming); | CoA + (S)-Malate <=> H2O + Acetyl-CoA + Glyoxylate | system | 2.3.3.9 | WP_003951778.1 or WP_003952204.1 or WP_003949211.1 | -
acetyl-CoA:carbon-dioxide ligase (ADP-forming) | ATP + Acetyl-CoA + HCO3- <=> ADP + Orthophosphate + Malonyl-CoA | system | 6.4.1.2 | WP_003948167.1 or WP_015507331.1 or WP_003948354.1 or WP_015507441.1 or WP_003948349.1 or WP_003951066.1 | -
acetyl-CoA:3-methyl-2-oxobutanoate C-acetyltransferase (thioester-hydrolysing, carboxymethyl-forming); | CoA + alpha-Isopropylmalate <=> H2O + Acetyl-CoA + 3-Methyl-2-oxobutanoic acid | system | 2.3.3.13 | WP_008405672.1 or WP_003951046.1 | -
ATP:acetate adenylyltransferase | ATP + Acetate <=> Diphosphate + Acetyl adenylate | system | 6.2.1.1 | WP_015507662.1 or WP_041826607.1 or WP_086014546.1 or WP_003951701.1 | -
Acetaldehyde:NAD+ oxidoreductase | H2O + NAD+ + Acetaldehyde <=> NADH + Acetate + H+ | system | 1.2.1.3, 1.2.1.5 | WP_003948365.1 or WP_003951158.1 or WP_008410488.1 or WP_003951987.1 or WP_003948551.1 or WP_003951171.1 | -
(S)-malate:NAD+ oxidoreductase | NAD+ + (S)-Malate <=> NADH + Oxaloacetate + H+ | system | 1.1.1.37, 1.1.1.299 | WP_003948493.1 | -
(S)-malate hydro-lyase (fumarate-forming) | (S)-Malate <=> H2O + Fumarate | system | 4.2.1.2 | WP_003948242.1 or WP_003948244.1 | -
succinate:quinone oxidoreductase | Succinate + Quinone <=> Fumarate + Hydroquinone (C15603) | system | 1.3.5.1, 1.3.5.4 | WP_003948438.1 or WP_003946725.1 or WP_003948439.1 or WP_003946724.1 | -
(S)-lactaldehyde:NAD+ oxidoreductase | H2O + NAD+ + (S)-Lactaldehyde <=> NADH + H+ + (S)-Lactate | system | 1.2.1.22 | WP_003951171.1 | -
(R)-Lactaldehyde:NAD+ oxidoreductase | NAD+ + (R)-Lactaldehyde <=> NADH + H+ + Methylglyoxal | system | 1.1.1.78, 1.1.1.79 | WP_003950618.1 | -
enzyme N6-(dihydrolipoyl)lysine:NAD+ oxidoreductase | NAD+ + Enzyme N6-(dihydrolipoyl)lysine <=> NADH + H+ + Enzyme N6-(lipoyl)lysine | system | 1.8.1.4 | WP_003951668.1 or WP_008411127.1 or WP_003947675.1 or WP_003946713.1 | -

Genes: WP_003951027.1, WP_003948151.1, WP_003951994.1, WP_015507559.1, WP_106428979.1, WP_003949324.1, WP_003949323.1, WP_003949310.1, WP_003951744.1, WP_008405484.1, WP_003947678.1, WP_008409647.1, WP_003951028.1, WP_003947512.1, WP_003950936.1, WP_003947924.1, WP_003950805.1, WP_003950506.1, WP_003948913.1, WP_015506977.1, WP_003950938.1, WP_015507662.1, WP_041826607.1, WP_086014546.1, WP_003951701.1, WP_003950907.1, WP_003950198.1, WP_003952132.1, WP_003950367.1, WP_008404371.1, WP_003948782.1, WP_003950937.1, WP_003948493.1, WP_050777441.1, WP_003948309.1, WP_003951778.1, WP_003952204.1, WP_003949211.1, WP_003947614.1, WP_003948365.1, WP_003951158.1, WP_008410488.1, WP_003951987.1, WP_003948551.1, WP_003951171.1, WP_003948167.1, WP_015507331.1, WP_003948354.1, WP_015507441.1, WP_003948349.1, WP_003951066.1, WP_003948242.1, WP_003948244.1, WP_003948694.1, WP_003948695.1, WP_008405672.1, WP_003951046.1, WP_003948438.1, WP_003946725.1, WP_003948439.1, WP_003946724.1, WP_003950618.1, WP_015507560.1, WP_015507555.1, WP_003951677.1, WP_003951668.1, WP_008411127.1, WP_003947675.1, WP_003946713.1